One subsystem of EMBL GEMs Dialister pneumosintes F0677, a genome-scale metabolic model of Dialister pneumosintes F0677: 3 reactions and 5 genes.
The model file names no subsystems; reactions are grouped by the subsystem or pathway that their identifiers have in BiGG, VMH, KEGG or MetaCyc, so a group may be only a fragment of its pathway.

1. Malic enzyme (NADP), EC 1.1.1.40
   L-Malate + NADP+ => CO2 + NADPH + Pyruvate  (cytosol)
   Genes: WP_069177114.1

2. Inorganic diphosphatase, EC 3.6.1.1
   H2O + Diphosphate => H+ + 2 Phosphate  (cytosol)
   Genes: WP_022513100.1 or WP_022513636.1 or WP_069176902.1 or WP_069177411.1

3. Inorganic triphosphatase, EC 3.6.1.25
   H2O + Inorganic triphosphate => H+ + Phosphate + Diphosphate  (cytosol)
   Genes: WP_022513636.1 or WP_069177411.1

Subsystem: Anaplerotic Reactions